Ubiquinone and other terpenoid-quinone biosynthesis in Mesorhizobium australicum (strain LMG 24608 / HAMBI 3006 / WSM2073)
Subsystem of Path2Models BMID000000142182, a genome-scale metabolic model of Mesorhizobium australicum (strain LMG 24608 / HAMBI 3006 / WSM2073). It holds 20 reactions and 13 genes.
The model assigns no subsystems; reactions are grouped by the KEGG pathway of their KEGG reaction, so a group may be only a fragment of its pathway. Arrows are two-way because the pipeline did not curate directions.

1. S-adenosyl-L-methionine:3-(all-trans-octaprenyl)benzene-1,2-diol 2-O-methyltransferase, EC 2.1.1.222, 2.1.1.64
   H(+) + 2-methoxy-6-(all-trans-octaprenyl)phenol + S-adenosyl-L-homocysteine <=> S-adenosyl-L-methionine + 3-(all-trans-octaprenyl)benzene-1,2-diol  (intracellular)
   Genes: ubiG [Mesau_01674]

2. R04987, EC 1.14.13.-
   3-(all-trans-octaprenyl)benzene-1,2-diol + H2O + NADP(+) <=> H(+) + 2-octaprenylphenol + dioxygen + NADPH  (intracellular)
   Genes: ubiB [Mesau_01839]

3. 3-octaprenyl-4-hydroxybenzoate carboxy-lyase, EC 4.1.1.-
   H(+) + 4-hydroxy-3-octaprenylbenzoate <=> CO(2) + 2-octaprenylphenol  (intracellular)
   Genes: MESAU_RS12175 [Mesau_02473]

4. 4-hydroxy-3-polyprenylbenzoate carboxy-lyase, EC 4.1.1.-
   H(+) + 4-Hydroxy-3-polyprenylbenzoate <=> CO(2) + 2-Polyprenylphenol  (intracellular)
   Genes: MESAU_RS12175 [Mesau_02473]

5. 2-polyprenylphenol,NADPH:oxygen oxidoreductase (6-hydroxylating)
   H2O + NADP(+) + 2-Polyprenyl-6-hydroxyphenol <=> H(+) + dioxygen + 2-Polyprenylphenol + NADPH  (intracellular)
   Genes: ubiB [Mesau_01839]

6. 4-Hydroxyphenylpyruvate:oxygen oxidoreductase (hydroxylating,decarboxylating), EC 1.13.11.27
   CO(2) + homogentisate <=> 3-(4-hydroxyphenyl)pyruvate + dioxygen  (intracellular)
   Genes: hppD [Mesau_04607]

7. L-tyrosine:2-oxoglutarate aminotransferase, EC 2.6.1.1, 2.6.1.5, 2.6.1.57, 2.6.1.9
   2-oxoglutarate + L-tyrosine zwitterion <=> 3-(4-hydroxyphenyl)pyruvate + L-glutamate  (intracellular)
   Genes: MESAU_RS11255 [Mesau_02287] or hisC [Mesau_01593] or MESAU_RS23905 [Mesau_04902] or MESAU_RS20290 [Mesau_04160]

8. R08773, EC 1.14.13.-
   H2O + 2-Polyprenyl-6-methoxy-1,4-benzoquinone <=> dioxygen + 2-Polyprenyl-6-methoxyphenol  (intracellular)
   Genes: MESAU_RS05395 [Mesau_01097] or MESAU_RS20115 [Mesau_04125]

9. S-adenosyl-L-methionine:3-polyprenylcatechol 1-O-methyltransferase, EC 2.1.1.222
   H(+) + S-adenosyl-L-homocysteine + 2-Polyprenyl-6-methoxyphenol <=> S-adenosyl-L-methionine + 2-Polyprenyl-6-hydroxyphenol  (intracellular)
   Genes: ubiG [Mesau_01674]

10. R08781, EC 2.1.1.114, 2.1.1.64
   S-adenosyl-L-homocysteine + Ubiquinone <=> S-adenosyl-L-methionine + 2-Polyprenyl-3-methyl-5-hydroxy-6-methoxy-1,4-benzoquinone  (intracellular)
   Genes: ubiG [Mesau_01674]

11. R05614, EC 2.1.1.64
   H(+) + S-adenosyl-L-homocysteine + Ubiquinone-8 <=> S-adenosyl-L-methionine + 5-hydroxy-6-methoxy-3-methyl-2-octaprenyl-1,4-benzoquinone  (intracellular)
   Genes: ubiG [Mesau_01674]

12. R06859, EC 2.1.1.163
   H(+) + Phylloquinone + S-adenosyl-L-homocysteine <=> S-adenosyl-L-methionine + demethylphylloquinone  (intracellular)
   Genes: ubiE [Mesau_01840]

13. S-adenosyl-L-methione:demethylmenaquinone methyltransferase, EC 2.1.1.163
   H(+) + S-adenosyl-L-homocysteine + Menaquinone <=> S-adenosyl-L-methionine + 2-Demethylmenaquinone  (intracellular)
   Genes: ubiE [Mesau_01840]

14. R08774, EC 2.1.1.201
   S-adenosyl-L-homocysteine + 2-Polyprenyl-3-methyl-6-methoxy-1,4-benzoquinone <=> S-adenosyl-L-methionine + 2-Polyprenyl-6-methoxy-1,4-benzoquinone  (intracellular)
   Genes: ubiE [Mesau_01840]

15. methyltransferase, EC 2.1.1.163, 2.1.1.201
   H(+) + S-adenosyl-L-homocysteine + 2-Octaprenyl-3-methyl-6-methoxy-1,4-benzoquinone <=> S-adenosyl-L-methionine + 6-methoxy-2-octaprenyl-1,4-benzoquinone  (intracellular)
   Genes: ubiE [Mesau_01840]

16. R04989, EC 1.14.13.-
   2-methoxy-6-(all-trans-octaprenyl)phenol + dioxygen + NADPH <=> 6-methoxy-2-octaprenyl-1,4-benzoquinone + H2O + NADP(+)  (intracellular)
   Genes: MESAU_RS05395 [Mesau_01097] or MESAU_RS20115 [Mesau_04125]

17. NADH:menaquinone oxidoreductase, EC 1.6.5.2
   H(+) + NADH(2-) + Menaquinone <=> NAD(+) + Menaquinol  (intracellular)
   Genes: MESAU_RS08675 [Mesau_01763]

18. NADH:phylloquinone oxidoreductase, EC 1.6.5.2
   H(+) + NADH(2-) + Phylloquinone <=> phyllohydroquinone + NAD(+)  (intracellular)
   Genes: MESAU_RS08675 [Mesau_01763]

19. Polyisopentenylpyrolinate:4-hydroxybenzoate nonaprenyltransferase, EC 2.5.1.-, 2.5.1.39
   H(+) + diphosphate(3-) + 4-Hydroxy-3-polyprenylbenzoate <=> 4-hydroxybenzoate + all-trans-Polyprenyl diphosphate  (intracellular)
   Genes: ubiA [Mesau_05145]

20. all-trans-octaprenyl-diphosphate:4-hydroxybenzoate 3-octaprenyltransferase, EC 2.5.1.-, 2.5.1.39
   4-hydroxybenzoate + all-trans-Octaprenyl diphosphate <=> diphosphate(3-) + 4-hydroxy-3-octaprenylbenzoate  (intracellular)
   Genes: ubiA [Mesau_05145]